Folate metabolism in Coprobacillus sp 3 3 56FAA
Subsystem of AGORA2 Coprobacillus sp 3 3 56FAA, a genome-scale metabolic model of Coprobacillus sp 3 3 56FAA, version 2.01. It holds 17 reactions and 13 genes.

- chorismate + L-glutamine → 4-amino-4-deoxychorismate + L-glutamate in the cytosol. 4-amino-4-deoxychorismate synthase (EC 2.6.1.85), encoded by HMPREF1021_RS08000.
- ATP + Dihydropteroate + L-glutamate → ADP + 7,8-Dihydrofolate + H+ + phosphate in the cytosol. dihydrofolate synthase (EC 6.3.2.12), encoded by (HMPREF1021_RS08355 or HMPREF1021_RS14930) and (HMPREF1021_RS14930 or HMPREF1021_RS08355).
- 7,8-Dihydrofolate + NADP+ ⇌ Folate + NADPH in the cytosol. dihydrofolate reductase (EC 1.5.1.3), encoded by HMPREF1021_RS16075 or HMPREF1021_RS19245.
- 7,8-Dihydrofolate + H+ + NADPH ⇌ NADP+ + 5,6,7,8-Tetrahydrofolate in the cytosol. Dihydrofolate Reductase (EC 1.5.1.3), encoded by HMPREF1021_RS19245 or HMPREF1021_RS16075.
- ATP + L-glutamate + 5,6,7,8-Tetrahydrofolate → ADP + H+ + phosphate + Tetrahydrofolyl-[Glu](2) in the cytosol. TetrahydrofolateL-glutamate gamma-ligase (ADP-forming) (EC 6.3.2.17), encoded by (HMPREF1021_RS14930 or HMPREF1021_RS08355) and (HMPREF1021_RS14930 or HMPREF1021_RS08355).
- ATP + Formate + 5,6,7,8-Tetrahydrofolate → 10-Formyltetrahydrofolate + ADP + phosphate in the cytosol. Formate-Tetrahydrofolate Ligase (EC 6.3.2.17), encoded by HMPREF1021_RS10105.
- 10-Formyltetrahydrofolate + ATP + 4 L-glutamate → 10-formyltetrahydrofolate-[Glu](5) + ADP + 3 H2O + H+ + phosphate in the cytosol. Folylpolyglutamate Synthetase (10Fthf) (EC 6.3.2.17), encoded by (HMPREF1021_RS14930 or HMPREF1021_RS08355) and (HMPREF1021_RS08355 or HMPREF1021_RS14930).
- H2O + 5,10-Methenyltetrahydrofolate ⇌ 10-Formyltetrahydrofolate + H+ in the cytosol. Methenyltetrahydrofolate Cyclohydrolase (EC 3.5.4.9), encoded by HMPREF1021_RS10105 or (HMPREF1021_RS00790 and HMPREF1021_RS00790).
- 7,8-dihydroneopterin 3-triphosphate(4-) + 3 H2O → Dihydroneopterin + 2 H+ + 3 phosphate in the cytosol. alkaline phosphatase (Dihydroneopterin) (EC 3.1.3.1), encoded by HMPREF1021_RS11885 or HMPREF1021_RS11595.
- meso-2,6-Diaminoheptanedioate + H2O + NADP+ ⇌ H+ + L-2-Amino-6-oxopimelate + NADPH + Ammonium in the cytosol. Meso-diaminopimelate D-dehydrogenase (EC 1.4.1.16), encoded by HMPREF1021_RS10520.
- 5-formyltetrahydrofolate(2-) + ATP → ADP + 5,10-Methenyltetrahydrofolate + phosphate in the cytosol. 5-Formethyltetrahydrofolate Cyclo-Ligase (EC 6.3.3.2), encoded by HMPREF1021_RS12975.
- 5,10-Methylenetetrahydrofolate + NADP+ ⇌ 5,10-Methenyltetrahydrofolate + NADPH in the cytosol. Methylenetetrahydrofolate Dehydrogenase (NADP) (EC 1.5.1.5), encoded by HMPREF1021_RS00790 and HMPREF1021_RS00790.
- 5-Methyltetrahydrofolate + NADP+ ⇌ 2 H+ + 5,10-Methylenetetrahydrofolate + NADPH in the cytosol. methylenetetrahydrofolate reductase NADPH2 (EC 1.5.1.20), encoded by HMPREF1021_RS08865.
- GTP + H2O → Formamidopyrimidine nucleoside triphosphate in the cytosol. GTP 7, 8-8, 9-Dihydrolase (EC 3.5.4.16), encoded by HMPREF1021_RS02395.
- Formamidopyrimidine nucleoside triphosphate + H2O → 2,5-Diaminopyrimidine nucleoside triphosphate + Formate + H+ in the cytosol. Formamidopyrimidine Nucleoside Triphosphate 7, 8-8, 9-Dihydrolase (EC 3.5.4.16), encoded by HMPREF1021_RS02395.
- 2,5-Diaminopyrimidine nucleoside triphosphate → 2,5-Diamino-6-(5-triphosphoryl-3,4-trihydroxy-2-oxopentyl)- amino-4-oxopyrimidine in the cytosol. GTP 7, 8-8, 9-Dihydrolase (EC 3.5.4.16), encoded by HMPREF1021_RS02395.
- 7,8-dihydroneopterin 3-triphosphate(4-) + H2O → 2,5-Diamino-6-(5-triphosphoryl-3,4-trihydroxy-2-oxopentyl)- amino-4-oxopyrimidine in the cytosol. 2-Amino-4-Hydroxy-6- (Erythro-1, 2, 3-Trihydroxypropyl) Dihydropteridine Triphosphate 7, 8-8, 9-Dihydrolase (EC 3.5.4.16), encoded by HMPREF1021_RS02395.